One subsystem of filtered-Reactions.tbl (DriesClose/Validation-PaRMMoSaHN), a genome-scale metabolic model of an organism or community that the file does not name: 12 reactions and 8 genes.

1. 3alpha-Hydroxy-5beta-cholanate:NAD+ oxidoreductase, EC 1.1.1.52
   NAD + Lithocholate ⇌ H+ + NADH + 3-Oxo-5beta-cholanate  (cytosol)
   Genes: BPNJPA_11620

2. 3,7,12-trioxo-5beta-cholanate dehydrogenase, EC 1.1.1.52
   NAD + Cholate ⇌ H+ + NADH + (5beta,7alpha,12alpha)-7,12-dihydroxy-3-oxocholan-24-oate  (cytosol)
   Genes: BPNJPA_11620

3. BAIAEUBSP-RXN, EC 1.1.1.395
   NAD + Choloyl-CoA ⇌ 2 H+ + NADH + 3-dehydrocholoyl-CoA  (cytosol)
   Genes: BPNJPA_11620

4. BAI3OXO-OXRED-RXN, EC 1.3.1.115
   NAD + 3-dehydrocholoyl-CoA → H+ + NADH + 3-dehydro-delta4-choloyl-CoA  (cytosol)
   Genes: BPNJPA_00490 or BPNJPA_03560 or BPNJPA_06575 or BPNJPA_07510 or BPNJPA_07515 or BPNJPA_08855

5. 3-dehydro-bile acid Δ4,6-reductase, EC 1.3.1.116
   H+ + NADH + 12alpha-Hydroxy-3-oxochola-4,6-dienoate → NAD + 12-alpha-hydroxy-3 oxochol-4-enoate  (cytosol)
   Genes: BPNJPA_00490 or BPNJPA_03560 or BPNJPA_06575 or BPNJPA_07510 or BPNJPA_07515 or BPNJPA_08855

6. rxn43871_c0, EC 1.3.1.114
   H+ + NADH + 12-alpha-hydroxy-3 oxochol-4-enoate → NAD + (5beta,12alpha)-12-hydroxy-3-oxocholan-24-oate  (cytosol)
   Genes: BPNJPA_08170

7. 3alpha-hydroxycholanate dehydrogenase (NAD+) utilizing DCA, EC 1.1.1.52
   NAD + Deoxycholate ⇌ H+ + NADH + (5beta,12alpha)-12-hydroxy-3-oxocholan-24-oate  (cytosol)
   Genes: BPNJPA_11620

8. 3-hydroxy bile acid-CoA-ester 3-dehydrogenase, EC 1.1.1.395
   NAD + Chenodeoxycholoyl-CoA ⇌ 2 H+ + NADH + 3-dehydrochenodeoxycholoyl-CoA  (cytosol)
   Genes: BPNJPA_11620

9. 3-oxocholoyl-CoA 4-desaturase, EC 1.3.1.115
   NAD + 3-dehydrochenodeoxycholoyl-CoA ⇌ H+ + NADH + 7alpha-hydroxy-3-oxochol-4-en-24-oyl-CoA  (cytosol)
   Genes: BPNJPA_00490 or BPNJPA_03560 or BPNJPA_06575 or BPNJPA_07510 or BPNJPA_07515 or BPNJPA_08855

10. 3-alpha hydroxysteroid dehydrogenase, NAD+ dependent, EC 1.1.1.52
   NAD [cytosol] + Cholate [extracellular space] ⇌ H+ [cytosol] + NADH [cytosol] + (5beta,7alpha,12alpha)-7,12-dihydroxy-3-oxocholan-24-oate [extracellular space]
   Genes: BPNJPA_11620

11. 3-dehydro-bile acid Δ4,6-reductase, EC 1.3.1.116
   H+ + NADH + 3-oxochol-4,6-dienoate-c0 → NAD + 3-oxochol-4-en-24-oate-c0  (cytosol)
   Genes: BPNJPA_00490 or BPNJPA_03560 or BPNJPA_06575 or BPNJPA_07510 or BPNJPA_07515 or BPNJPA_08855

12. 3-dehydro-bile acid Δ4,6-reductase, EC 1.3.1.114
   H+ + NADH + 3-oxochol-4-en-24-oate-c0 → NAD + 3-Oxo-5beta-cholanate  (cytosol)
   Genes: BPNJPA_08170

Subsystem: BAI-PWY